ecModel_batch (SysBioChalmers/EnzymeConstrained_humanModels): Vitamin E metabolism (part 2 of 3)
Organism: Homo sapiens
328 reactions and 28 genes.

111. (No8)
   4.9017e-08 prot_P30084 [extracellular] + pmet_HMR_6473 [mitochondria] => 5-carboxy-gamma-chromanol [mitochondria] + acetyl-CoA [mitochondria] + AMP [mitochondria] + 2 H+ [mitochondria] + H2O2 [mitochondria] + NADH [mitochondria] + PPi [mitochondria]
   Genes: ECHS1

112. (No9)
   4.6296e-05 prot_Q6PCB7 [extracellular] + pmet_HMR_6473 [mitochondria] => 5-carboxy-gamma-chromanol [mitochondria] + acetyl-CoA [mitochondria] + AMP [mitochondria] + 2 H+ [mitochondria] + H2O2 [mitochondria] + NADH [mitochondria] + PPi [mitochondria]
   Genes: SLC27A1

113. (No10)
   1.4172e-06 prot_P51659 [extracellular] + pmet_HMR_6473 [mitochondria] => 5-carboxy-gamma-chromanol [mitochondria] + acetyl-CoA [mitochondria] + AMP [mitochondria] + 2 H+ [mitochondria] + H2O2 [mitochondria] + NADH [mitochondria] + PPi [mitochondria]
   Genes: HSD17B4

114. (No11)
   1.8769e-05 prot_P55084 [extracellular] + pmet_HMR_6473 [mitochondria] => 5-carboxy-gamma-chromanol [mitochondria] + acetyl-CoA [mitochondria] + AMP [mitochondria] + 2 H+ [mitochondria] + H2O2 [mitochondria] + NADH [mitochondria] + PPi [mitochondria]
   Genes: HADHB

115. (No12)
   1.5288e-07 prot_Q16836 [extracellular] + pmet_HMR_6473 [mitochondria] => 5-carboxy-gamma-chromanol [mitochondria] + acetyl-CoA [mitochondria] + AMP [mitochondria] + 2 H+ [mitochondria] + H2O2 [mitochondria] + NADH [mitochondria] + PPi [mitochondria]
   Genes: HADH

116. (No13)
   0.0095785 prot_O14975 [extracellular] + pmet_HMR_6473 [mitochondria] => 5-carboxy-gamma-chromanol [mitochondria] + acetyl-CoA [mitochondria] + AMP [mitochondria] + 2 H+ [mitochondria] + H2O2 [mitochondria] + NADH [mitochondria] + PPi [mitochondria]
   Genes: SLC27A2

117. (No14)
   4.6296e-05 prot_Q4L235 [extracellular] + pmet_HMR_6473 [mitochondria] => 5-carboxy-gamma-chromanol [mitochondria] + acetyl-CoA [mitochondria] + AMP [mitochondria] + 2 H+ [mitochondria] + H2O2 [mitochondria] + NADH [mitochondria] + PPi [mitochondria]
   Genes: AASDH

118. (No15)
   12.8601 prot_Q15067 [extracellular] + pmet_HMR_6473 [mitochondria] => 5-carboxy-gamma-chromanol [mitochondria] + acetyl-CoA [mitochondria] + AMP [mitochondria] + 2 H+ [mitochondria] + H2O2 [mitochondria] + NADH [mitochondria] + PPi [mitochondria]
   Genes: ACOX1

119. (No16)
   4.6296e-05 prot_Q96CM8 [extracellular] + pmet_HMR_6473 [mitochondria] => 5-carboxy-gamma-chromanol [mitochondria] + acetyl-CoA [mitochondria] + AMP [mitochondria] + 2 H+ [mitochondria] + H2O2 [mitochondria] + NADH [mitochondria] + PPi [mitochondria]
   Genes: ACSF2

120. (No17)
   4.6296e-05 prot_Q6P1M0 [extracellular] + pmet_HMR_6473 [mitochondria] => 5-carboxy-gamma-chromanol [mitochondria] + acetyl-CoA [mitochondria] + AMP [mitochondria] + 2 H+ [mitochondria] + H2O2 [mitochondria] + NADH [mitochondria] + PPi [mitochondria]
   Genes: SLC27A4

121. (No18)
   1.8769e-05 prot_P42765 [extracellular] + pmet_HMR_6473 [mitochondria] => 5-carboxy-gamma-chromanol [mitochondria] + acetyl-CoA [mitochondria] + AMP [mitochondria] + 2 H+ [mitochondria] + H2O2 [mitochondria] + NADH [mitochondria] + PPi [mitochondria]
   Genes: ACAA2

122. (No19)
   4.6296e-05 prot_Q4G176 [extracellular] + pmet_HMR_6473 [mitochondria] => 5-carboxy-gamma-chromanol [mitochondria] + acetyl-CoA [mitochondria] + AMP [mitochondria] + 2 H+ [mitochondria] + H2O2 [mitochondria] + NADH [mitochondria] + PPi [mitochondria]
   Genes: ACSF3

123. (No20)
   8.4175e-07 prot_Q86TX2 [extracellular] + pmet_HMR_6473 [mitochondria] => 5-carboxy-gamma-chromanol [mitochondria] + acetyl-CoA [mitochondria] + AMP [mitochondria] + 2 H+ [mitochondria] + H2O2 [mitochondria] + NADH [mitochondria] + PPi [mitochondria]
   Genes: ACOT1

124. (No21)
   4.5612e-06 prot_Q9UHK6 [extracellular] + pmet_HMR_6473 [mitochondria] => 5-carboxy-gamma-chromanol [mitochondria] + acetyl-CoA [mitochondria] + AMP [mitochondria] + 2 H+ [mitochondria] + H2O2 [mitochondria] + NADH [mitochondria] + PPi [mitochondria]
   Genes: AMACR

125. (No2)
   1.5288e-07 prot_Q99714 [extracellular] + pmet_HMR_6472 [mitochondria] => 7-carboxy-gamma-chromanol [mitochondria] + AMP [mitochondria] + 2 H+ [mitochondria] + H2O2 [mitochondria] + NADH [mitochondria] + PPi [mitochondria] + propanoyl-CoA [mitochondria]
   Genes: HSD17B10

126. (No3)
   2.3837e-06 prot_P40939 [extracellular] + pmet_HMR_6472 [mitochondria] => 7-carboxy-gamma-chromanol [mitochondria] + AMP [mitochondria] + 2 H+ [mitochondria] + H2O2 [mitochondria] + NADH [mitochondria] + PPi [mitochondria] + propanoyl-CoA [mitochondria]
   Genes: HADHA

127. (No4)
   12.8601 prot_O15254 [extracellular] + pmet_HMR_6472 [mitochondria] => 7-carboxy-gamma-chromanol [mitochondria] + AMP [mitochondria] + 2 H+ [mitochondria] + H2O2 [mitochondria] + NADH [mitochondria] + PPi [mitochondria] + propanoyl-CoA [mitochondria]
   Genes: ACOX3

128. (No5)
   8.4175e-07 prot_O00154 [extracellular] + pmet_HMR_6472 [mitochondria] => 7-carboxy-gamma-chromanol [mitochondria] + AMP [mitochondria] + 2 H+ [mitochondria] + H2O2 [mitochondria] + NADH [mitochondria] + PPi [mitochondria] + propanoyl-CoA [mitochondria]
   Genes: ACOT7

129. (No6)
   1.5964e-07 prot_O14734 [extracellular] + pmet_HMR_6472 [mitochondria] => 7-carboxy-gamma-chromanol [mitochondria] + AMP [mitochondria] + 2 H+ [mitochondria] + H2O2 [mitochondria] + NADH [mitochondria] + PPi [mitochondria] + propanoyl-CoA [mitochondria]
   Genes: ACOT8

130. (No7)
   8.4175e-07 prot_P49753 [extracellular] + pmet_HMR_6472 [mitochondria] => 7-carboxy-gamma-chromanol [mitochondria] + AMP [mitochondria] + 2 H+ [mitochondria] + H2O2 [mitochondria] + NADH [mitochondria] + PPi [mitochondria] + propanoyl-CoA [mitochondria]
   Genes: ACOT2

131. (No8)
   4.9017e-08 prot_P30084 [extracellular] + pmet_HMR_6472 [mitochondria] => 7-carboxy-gamma-chromanol [mitochondria] + AMP [mitochondria] + 2 H+ [mitochondria] + H2O2 [mitochondria] + NADH [mitochondria] + PPi [mitochondria] + propanoyl-CoA [mitochondria]
   Genes: ECHS1

132. (No9)
   4.6296e-05 prot_Q6PCB7 [extracellular] + pmet_HMR_6472 [mitochondria] => 7-carboxy-gamma-chromanol [mitochondria] + AMP [mitochondria] + 2 H+ [mitochondria] + H2O2 [mitochondria] + NADH [mitochondria] + PPi [mitochondria] + propanoyl-CoA [mitochondria]
   Genes: SLC27A1

133. (No10)
   1.4172e-06 prot_P51659 [extracellular] + pmet_HMR_6472 [mitochondria] => 7-carboxy-gamma-chromanol [mitochondria] + AMP [mitochondria] + 2 H+ [mitochondria] + H2O2 [mitochondria] + NADH [mitochondria] + PPi [mitochondria] + propanoyl-CoA [mitochondria]
   Genes: HSD17B4

134. (No11)
   1.8769e-05 prot_P55084 [extracellular] + pmet_HMR_6472 [mitochondria] => 7-carboxy-gamma-chromanol [mitochondria] + AMP [mitochondria] + 2 H+ [mitochondria] + H2O2 [mitochondria] + NADH [mitochondria] + PPi [mitochondria] + propanoyl-CoA [mitochondria]
   Genes: HADHB

135. (No12)
   1.5288e-07 prot_Q16836 [extracellular] + pmet_HMR_6472 [mitochondria] => 7-carboxy-gamma-chromanol [mitochondria] + AMP [mitochondria] + 2 H+ [mitochondria] + H2O2 [mitochondria] + NADH [mitochondria] + PPi [mitochondria] + propanoyl-CoA [mitochondria]
   Genes: HADH

136. (No13)
   0.0095785 prot_O14975 [extracellular] + pmet_HMR_6472 [mitochondria] => 7-carboxy-gamma-chromanol [mitochondria] + AMP [mitochondria] + 2 H+ [mitochondria] + H2O2 [mitochondria] + NADH [mitochondria] + PPi [mitochondria] + propanoyl-CoA [mitochondria]
   Genes: SLC27A2

137. (No14)
   4.6296e-05 prot_Q4L235 [extracellular] + pmet_HMR_6472 [mitochondria] => 7-carboxy-gamma-chromanol [mitochondria] + AMP [mitochondria] + 2 H+ [mitochondria] + H2O2 [mitochondria] + NADH [mitochondria] + PPi [mitochondria] + propanoyl-CoA [mitochondria]
   Genes: AASDH

138. (No15)
   12.8601 prot_Q15067 [extracellular] + pmet_HMR_6472 [mitochondria] => 7-carboxy-gamma-chromanol [mitochondria] + AMP [mitochondria] + 2 H+ [mitochondria] + H2O2 [mitochondria] + NADH [mitochondria] + PPi [mitochondria] + propanoyl-CoA [mitochondria]
   Genes: ACOX1

139. (No16)
   4.6296e-05 prot_Q96CM8 [extracellular] + pmet_HMR_6472 [mitochondria] => 7-carboxy-gamma-chromanol [mitochondria] + AMP [mitochondria] + 2 H+ [mitochondria] + H2O2 [mitochondria] + NADH [mitochondria] + PPi [mitochondria] + propanoyl-CoA [mitochondria]
   Genes: ACSF2

140. (No17)
   4.6296e-05 prot_Q6P1M0 [extracellular] + pmet_HMR_6472 [mitochondria] => 7-carboxy-gamma-chromanol [mitochondria] + AMP [mitochondria] + 2 H+ [mitochondria] + H2O2 [mitochondria] + NADH [mitochondria] + PPi [mitochondria] + propanoyl-CoA [mitochondria]
   Genes: SLC27A4

141. (No18)
   1.8769e-05 prot_P42765 [extracellular] + pmet_HMR_6472 [mitochondria] => 7-carboxy-gamma-chromanol [mitochondria] + AMP [mitochondria] + 2 H+ [mitochondria] + H2O2 [mitochondria] + NADH [mitochondria] + PPi [mitochondria] + propanoyl-CoA [mitochondria]
   Genes: ACAA2

142. (No19)
   4.6296e-05 prot_Q4G176 [extracellular] + pmet_HMR_6472 [mitochondria] => 7-carboxy-gamma-chromanol [mitochondria] + AMP [mitochondria] + 2 H+ [mitochondria] + H2O2 [mitochondria] + NADH [mitochondria] + PPi [mitochondria] + propanoyl-CoA [mitochondria]
   Genes: ACSF3

143. (No20)
   8.4175e-07 prot_Q86TX2 [extracellular] + pmet_HMR_6472 [mitochondria] => 7-carboxy-gamma-chromanol [mitochondria] + AMP [mitochondria] + 2 H+ [mitochondria] + H2O2 [mitochondria] + NADH [mitochondria] + PPi [mitochondria] + propanoyl-CoA [mitochondria]
   Genes: ACOT1

144. (No21)
   4.5612e-06 prot_Q9UHK6 [extracellular] + pmet_HMR_6472 [mitochondria] => 7-carboxy-gamma-chromanol [mitochondria] + AMP [mitochondria] + 2 H+ [mitochondria] + H2O2 [mitochondria] + NADH [mitochondria] + PPi [mitochondria] + propanoyl-CoA [mitochondria]
   Genes: AMACR

145. (No2)
   1.5288e-07 prot_Q99714 [extracellular] + pmet_HMR_6471 [mitochondria] => 9-carboxy-gamma-chromanol [mitochondria] + acetyl-CoA [mitochondria] + AMP [mitochondria] + 2 H+ [mitochondria] + H2O2 [mitochondria] + NADH [mitochondria] + PPi [mitochondria]
   Genes: HSD17B10

146. (No3)
   2.3837e-06 prot_P40939 [extracellular] + pmet_HMR_6471 [mitochondria] => 9-carboxy-gamma-chromanol [mitochondria] + acetyl-CoA [mitochondria] + AMP [mitochondria] + 2 H+ [mitochondria] + H2O2 [mitochondria] + NADH [mitochondria] + PPi [mitochondria]
   Genes: HADHA

147. (No4)
   12.8601 prot_O15254 [extracellular] + pmet_HMR_6471 [mitochondria] => 9-carboxy-gamma-chromanol [mitochondria] + acetyl-CoA [mitochondria] + AMP [mitochondria] + 2 H+ [mitochondria] + H2O2 [mitochondria] + NADH [mitochondria] + PPi [mitochondria]
   Genes: ACOX3

148. (No5)
   8.4175e-07 prot_O00154 [extracellular] + pmet_HMR_6471 [mitochondria] => 9-carboxy-gamma-chromanol [mitochondria] + acetyl-CoA [mitochondria] + AMP [mitochondria] + 2 H+ [mitochondria] + H2O2 [mitochondria] + NADH [mitochondria] + PPi [mitochondria]
   Genes: ACOT7

149. (No6)
   1.5964e-07 prot_O14734 [extracellular] + pmet_HMR_6471 [mitochondria] => 9-carboxy-gamma-chromanol [mitochondria] + acetyl-CoA [mitochondria] + AMP [mitochondria] + 2 H+ [mitochondria] + H2O2 [mitochondria] + NADH [mitochondria] + PPi [mitochondria]
   Genes: ACOT8

150. (No7)
   8.4175e-07 prot_P49753 [extracellular] + pmet_HMR_6471 [mitochondria] => 9-carboxy-gamma-chromanol [mitochondria] + acetyl-CoA [mitochondria] + AMP [mitochondria] + 2 H+ [mitochondria] + H2O2 [mitochondria] + NADH [mitochondria] + PPi [mitochondria]
   Genes: ACOT2

151. (No8)
   4.9017e-08 prot_P30084 [extracellular] + pmet_HMR_6471 [mitochondria] => 9-carboxy-gamma-chromanol [mitochondria] + acetyl-CoA [mitochondria] + AMP [mitochondria] + 2 H+ [mitochondria] + H2O2 [mitochondria] + NADH [mitochondria] + PPi [mitochondria]
   Genes: ECHS1

152. (No9)
   4.6296e-05 prot_Q6PCB7 [extracellular] + pmet_HMR_6471 [mitochondria] => 9-carboxy-gamma-chromanol [mitochondria] + acetyl-CoA [mitochondria] + AMP [mitochondria] + 2 H+ [mitochondria] + H2O2 [mitochondria] + NADH [mitochondria] + PPi [mitochondria]
   Genes: SLC27A1

153. (No10)
   1.4172e-06 prot_P51659 [extracellular] + pmet_HMR_6471 [mitochondria] => 9-carboxy-gamma-chromanol [mitochondria] + acetyl-CoA [mitochondria] + AMP [mitochondria] + 2 H+ [mitochondria] + H2O2 [mitochondria] + NADH [mitochondria] + PPi [mitochondria]
   Genes: HSD17B4

154. (No11)
   1.8769e-05 prot_P55084 [extracellular] + pmet_HMR_6471 [mitochondria] => 9-carboxy-gamma-chromanol [mitochondria] + acetyl-CoA [mitochondria] + AMP [mitochondria] + 2 H+ [mitochondria] + H2O2 [mitochondria] + NADH [mitochondria] + PPi [mitochondria]
   Genes: HADHB

155. (No12)
   1.5288e-07 prot_Q16836 [extracellular] + pmet_HMR_6471 [mitochondria] => 9-carboxy-gamma-chromanol [mitochondria] + acetyl-CoA [mitochondria] + AMP [mitochondria] + 2 H+ [mitochondria] + H2O2 [mitochondria] + NADH [mitochondria] + PPi [mitochondria]
   Genes: HADH

156. (No13)
   0.0095785 prot_O14975 [extracellular] + pmet_HMR_6471 [mitochondria] => 9-carboxy-gamma-chromanol [mitochondria] + acetyl-CoA [mitochondria] + AMP [mitochondria] + 2 H+ [mitochondria] + H2O2 [mitochondria] + NADH [mitochondria] + PPi [mitochondria]
   Genes: SLC27A2

157. (No14)
   4.6296e-05 prot_Q4L235 [extracellular] + pmet_HMR_6471 [mitochondria] => 9-carboxy-gamma-chromanol [mitochondria] + acetyl-CoA [mitochondria] + AMP [mitochondria] + 2 H+ [mitochondria] + H2O2 [mitochondria] + NADH [mitochondria] + PPi [mitochondria]
   Genes: AASDH

158. (No15)
   12.8601 prot_Q15067 [extracellular] + pmet_HMR_6471 [mitochondria] => 9-carboxy-gamma-chromanol [mitochondria] + acetyl-CoA [mitochondria] + AMP [mitochondria] + 2 H+ [mitochondria] + H2O2 [mitochondria] + NADH [mitochondria] + PPi [mitochondria]
   Genes: ACOX1

159. (No16)
   4.6296e-05 prot_Q96CM8 [extracellular] + pmet_HMR_6471 [mitochondria] => 9-carboxy-gamma-chromanol [mitochondria] + acetyl-CoA [mitochondria] + AMP [mitochondria] + 2 H+ [mitochondria] + H2O2 [mitochondria] + NADH [mitochondria] + PPi [mitochondria]
   Genes: ACSF2

160. (No17)
   4.6296e-05 prot_Q6P1M0 [extracellular] + pmet_HMR_6471 [mitochondria] => 9-carboxy-gamma-chromanol [mitochondria] + acetyl-CoA [mitochondria] + AMP [mitochondria] + 2 H+ [mitochondria] + H2O2 [mitochondria] + NADH [mitochondria] + PPi [mitochondria]
   Genes: SLC27A4

161. (No18)
   1.8769e-05 prot_P42765 [extracellular] + pmet_HMR_6471 [mitochondria] => 9-carboxy-gamma-chromanol [mitochondria] + acetyl-CoA [mitochondria] + AMP [mitochondria] + 2 H+ [mitochondria] + H2O2 [mitochondria] + NADH [mitochondria] + PPi [mitochondria]
   Genes: ACAA2

162. (No19)
   4.6296e-05 prot_Q4G176 [extracellular] + pmet_HMR_6471 [mitochondria] => 9-carboxy-gamma-chromanol [mitochondria] + acetyl-CoA [mitochondria] + AMP [mitochondria] + 2 H+ [mitochondria] + H2O2 [mitochondria] + NADH [mitochondria] + PPi [mitochondria]
   Genes: ACSF3

163. (No20)
   8.4175e-07 prot_Q86TX2 [extracellular] + pmet_HMR_6471 [mitochondria] => 9-carboxy-gamma-chromanol [mitochondria] + acetyl-CoA [mitochondria] + AMP [mitochondria] + 2 H+ [mitochondria] + H2O2 [mitochondria] + NADH [mitochondria] + PPi [mitochondria]
   Genes: ACOT1

164. (No21)
   4.5612e-06 prot_Q9UHK6 [extracellular] + pmet_HMR_6471 [mitochondria] => 9-carboxy-gamma-chromanol [mitochondria] + acetyl-CoA [mitochondria] + AMP [mitochondria] + 2 H+ [mitochondria] + H2O2 [mitochondria] + NADH [mitochondria] + PPi [mitochondria]
   Genes: AMACR

165. HMR_6482
   13-carboxy-alpha-tocopherol + ATP + CoA + 2 H2O + NAD+ + O2 => 11-carboxy-alpha-chromanol + AMP + 2 H+ + H2O2 + NADH + PPi + propanoyl-CoA  (mitochondria)

166. (arm)
   11-carboxy-alpha-chromanol + ATP + CoA + 2 H2O + NAD+ + O2 => pmet_HMR_6484  (mitochondria)
   Genes: ACAA1 or HSD17B10 or HADHA or ACOX3 or ACOT7 or ACOT8 or ACOT2 or ECHS1 or SLC27A1 or HSD17B4 or HADHB or HADH or SLC27A2 or AASDH or ACOX1 or ACSF2 or SLC27A4 or ACAA2 or ACSF3 or ACOT1 or AMACR

167. (No1)
   1.8769e-05 prot_P09110 [extracellular] + pmet_HMR_6484 [mitochondria] => 9-carboxy-alpha-chromanol [mitochondria] + acetyl-CoA [mitochondria] + AMP [mitochondria] + 2 H+ [mitochondria] + H2O2 [mitochondria] + NADH [mitochondria] + PPi [mitochondria]
   Genes: ACAA1

168. (arm)
   9-carboxy-alpha-chromanol + ATP + CoA + 2 H2O + NAD+ + O2 => pmet_HMR_6486  (mitochondria)
   Genes: ACAA1 or HSD17B10 or HADHA or ACOX3 or ACOT7 or ACOT8 or ACOT2 or ECHS1 or SLC27A1 or HSD17B4 or HADHB or HADH or SLC27A2 or AASDH or ACOX1 or ACSF2 or SLC27A4 or ACAA2 or ACSF3 or ACOT1 or AMACR

169. (No1)
   1.8769e-05 prot_P09110 [extracellular] + pmet_HMR_6486 [mitochondria] => 7-carboxy-alpha-chromanol [mitochondria] + AMP [mitochondria] + 2 H+ [mitochondria] + H2O2 [mitochondria] + NADH [mitochondria] + PPi [mitochondria] + propanoyl-CoA [mitochondria]
   Genes: ACAA1

170. HMR_6488
   7-carboxy-alpha-chromanol + ATP + CoA + 2 H2O + NAD+ + O2 => 5-carboxy-alpha-chromanol + acetyl-CoA + AMP + 2 H+ + H2O2 + NADH + PPi  (mitochondria)

171. (arm)
   5-carboxy-alpha-chromanol + ATP + CoA + 2 H2O + NAD+ + O2 => pmet_HMR_6436  (mitochondria)
   Genes: ACAA1 or HSD17B10 or HADHA or ACOX3 or ACOT7 or ACOT8 or ACOT2 or ECHS1 or SLC27A1 or HSD17B4 or HADHB or HADH or SLC27A2 or AASDH or ACOX1 or ACSF2 or SLC27A4 or ACAA2 or ACSF3 or ACOT1 or AMACR

172. (No1)
   1.8769e-05 prot_P09110 [extracellular] + pmet_HMR_6436 [mitochondria] => 3-carboxy-alpha-chromanol [mitochondria] + AMP [mitochondria] + 2 H+ [mitochondria] + H2O2 [mitochondria] + NADH [mitochondria] + PPi [mitochondria] + propanoyl-CoA [mitochondria]
   Genes: ACAA1

173. (No2)
   1.5288e-07 prot_Q99714 [extracellular] + pmet_HMR_6436 [mitochondria] => 3-carboxy-alpha-chromanol [mitochondria] + AMP [mitochondria] + 2 H+ [mitochondria] + H2O2 [mitochondria] + NADH [mitochondria] + PPi [mitochondria] + propanoyl-CoA [mitochondria]
   Genes: HSD17B10

174. (No3)
   2.3837e-06 prot_P40939 [extracellular] + pmet_HMR_6436 [mitochondria] => 3-carboxy-alpha-chromanol [mitochondria] + AMP [mitochondria] + 2 H+ [mitochondria] + H2O2 [mitochondria] + NADH [mitochondria] + PPi [mitochondria] + propanoyl-CoA [mitochondria]
   Genes: HADHA

175. (No4)
   12.8601 prot_O15254 [extracellular] + pmet_HMR_6436 [mitochondria] => 3-carboxy-alpha-chromanol [mitochondria] + AMP [mitochondria] + 2 H+ [mitochondria] + H2O2 [mitochondria] + NADH [mitochondria] + PPi [mitochondria] + propanoyl-CoA [mitochondria]
   Genes: ACOX3

176. (No5)
   8.4175e-07 prot_O00154 [extracellular] + pmet_HMR_6436 [mitochondria] => 3-carboxy-alpha-chromanol [mitochondria] + AMP [mitochondria] + 2 H+ [mitochondria] + H2O2 [mitochondria] + NADH [mitochondria] + PPi [mitochondria] + propanoyl-CoA [mitochondria]
   Genes: ACOT7

177. (No6)
   1.5964e-07 prot_O14734 [extracellular] + pmet_HMR_6436 [mitochondria] => 3-carboxy-alpha-chromanol [mitochondria] + AMP [mitochondria] + 2 H+ [mitochondria] + H2O2 [mitochondria] + NADH [mitochondria] + PPi [mitochondria] + propanoyl-CoA [mitochondria]
   Genes: ACOT8

178. (No7)
   8.4175e-07 prot_P49753 [extracellular] + pmet_HMR_6436 [mitochondria] => 3-carboxy-alpha-chromanol [mitochondria] + AMP [mitochondria] + 2 H+ [mitochondria] + H2O2 [mitochondria] + NADH [mitochondria] + PPi [mitochondria] + propanoyl-CoA [mitochondria]
   Genes: ACOT2

179. (No8)
   4.9017e-08 prot_P30084 [extracellular] + pmet_HMR_6436 [mitochondria] => 3-carboxy-alpha-chromanol [mitochondria] + AMP [mitochondria] + 2 H+ [mitochondria] + H2O2 [mitochondria] + NADH [mitochondria] + PPi [mitochondria] + propanoyl-CoA [mitochondria]
   Genes: ECHS1

180. (No9)
   4.6296e-05 prot_Q6PCB7 [extracellular] + pmet_HMR_6436 [mitochondria] => 3-carboxy-alpha-chromanol [mitochondria] + AMP [mitochondria] + 2 H+ [mitochondria] + H2O2 [mitochondria] + NADH [mitochondria] + PPi [mitochondria] + propanoyl-CoA [mitochondria]
   Genes: SLC27A1

181. (No10)
   1.4172e-06 prot_P51659 [extracellular] + pmet_HMR_6436 [mitochondria] => 3-carboxy-alpha-chromanol [mitochondria] + AMP [mitochondria] + 2 H+ [mitochondria] + H2O2 [mitochondria] + NADH [mitochondria] + PPi [mitochondria] + propanoyl-CoA [mitochondria]
   Genes: HSD17B4

182. (No11)
   1.8769e-05 prot_P55084 [extracellular] + pmet_HMR_6436 [mitochondria] => 3-carboxy-alpha-chromanol [mitochondria] + AMP [mitochondria] + 2 H+ [mitochondria] + H2O2 [mitochondria] + NADH [mitochondria] + PPi [mitochondria] + propanoyl-CoA [mitochondria]
   Genes: HADHB

183. (No12)
   1.5288e-07 prot_Q16836 [extracellular] + pmet_HMR_6436 [mitochondria] => 3-carboxy-alpha-chromanol [mitochondria] + AMP [mitochondria] + 2 H+ [mitochondria] + H2O2 [mitochondria] + NADH [mitochondria] + PPi [mitochondria] + propanoyl-CoA [mitochondria]
   Genes: HADH

184. (No13)
   0.0095785 prot_O14975 [extracellular] + pmet_HMR_6436 [mitochondria] => 3-carboxy-alpha-chromanol [mitochondria] + AMP [mitochondria] + 2 H+ [mitochondria] + H2O2 [mitochondria] + NADH [mitochondria] + PPi [mitochondria] + propanoyl-CoA [mitochondria]
   Genes: SLC27A2

185. (No14)
   4.6296e-05 prot_Q4L235 [extracellular] + pmet_HMR_6436 [mitochondria] => 3-carboxy-alpha-chromanol [mitochondria] + AMP [mitochondria] + 2 H+ [mitochondria] + H2O2 [mitochondria] + NADH [mitochondria] + PPi [mitochondria] + propanoyl-CoA [mitochondria]
   Genes: AASDH

186. (No15)
   12.8601 prot_Q15067 [extracellular] + pmet_HMR_6436 [mitochondria] => 3-carboxy-alpha-chromanol [mitochondria] + AMP [mitochondria] + 2 H+ [mitochondria] + H2O2 [mitochondria] + NADH [mitochondria] + PPi [mitochondria] + propanoyl-CoA [mitochondria]
   Genes: ACOX1

187. (No16)
   4.6296e-05 prot_Q96CM8 [extracellular] + pmet_HMR_6436 [mitochondria] => 3-carboxy-alpha-chromanol [mitochondria] + AMP [mitochondria] + 2 H+ [mitochondria] + H2O2 [mitochondria] + NADH [mitochondria] + PPi [mitochondria] + propanoyl-CoA [mitochondria]
   Genes: ACSF2

188. (No17)
   4.6296e-05 prot_Q6P1M0 [extracellular] + pmet_HMR_6436 [mitochondria] => 3-carboxy-alpha-chromanol [mitochondria] + AMP [mitochondria] + 2 H+ [mitochondria] + H2O2 [mitochondria] + NADH [mitochondria] + PPi [mitochondria] + propanoyl-CoA [mitochondria]
   Genes: SLC27A4

189. (No18)
   1.8769e-05 prot_P42765 [extracellular] + pmet_HMR_6436 [mitochondria] => 3-carboxy-alpha-chromanol [mitochondria] + AMP [mitochondria] + 2 H+ [mitochondria] + H2O2 [mitochondria] + NADH [mitochondria] + PPi [mitochondria] + propanoyl-CoA [mitochondria]
   Genes: ACAA2

190. (No19)
   4.6296e-05 prot_Q4G176 [extracellular] + pmet_HMR_6436 [mitochondria] => 3-carboxy-alpha-chromanol [mitochondria] + AMP [mitochondria] + 2 H+ [mitochondria] + H2O2 [mitochondria] + NADH [mitochondria] + PPi [mitochondria] + propanoyl-CoA [mitochondria]
   Genes: ACSF3

191. (No20)
   8.4175e-07 prot_Q86TX2 [extracellular] + pmet_HMR_6436 [mitochondria] => 3-carboxy-alpha-chromanol [mitochondria] + AMP [mitochondria] + 2 H+ [mitochondria] + H2O2 [mitochondria] + NADH [mitochondria] + PPi [mitochondria] + propanoyl-CoA [mitochondria]
   Genes: ACOT1

192. (No21)
   4.5612e-06 prot_Q9UHK6 [extracellular] + pmet_HMR_6436 [mitochondria] => 3-carboxy-alpha-chromanol [mitochondria] + AMP [mitochondria] + 2 H+ [mitochondria] + H2O2 [mitochondria] + NADH [mitochondria] + PPi [mitochondria] + propanoyl-CoA [mitochondria]
   Genes: AMACR

193. (No2)
   1.5288e-07 prot_Q99714 [extracellular] + pmet_HMR_6486 [mitochondria] => 7-carboxy-alpha-chromanol [mitochondria] + AMP [mitochondria] + 2 H+ [mitochondria] + H2O2 [mitochondria] + NADH [mitochondria] + PPi [mitochondria] + propanoyl-CoA [mitochondria]
   Genes: HSD17B10

194. (No3)
   2.3837e-06 prot_P40939 [extracellular] + pmet_HMR_6486 [mitochondria] => 7-carboxy-alpha-chromanol [mitochondria] + AMP [mitochondria] + 2 H+ [mitochondria] + H2O2 [mitochondria] + NADH [mitochondria] + PPi [mitochondria] + propanoyl-CoA [mitochondria]
   Genes: HADHA

195. (No4)
   12.8601 prot_O15254 [extracellular] + pmet_HMR_6486 [mitochondria] => 7-carboxy-alpha-chromanol [mitochondria] + AMP [mitochondria] + 2 H+ [mitochondria] + H2O2 [mitochondria] + NADH [mitochondria] + PPi [mitochondria] + propanoyl-CoA [mitochondria]
   Genes: ACOX3

196. (No5)
   8.4175e-07 prot_O00154 [extracellular] + pmet_HMR_6486 [mitochondria] => 7-carboxy-alpha-chromanol [mitochondria] + AMP [mitochondria] + 2 H+ [mitochondria] + H2O2 [mitochondria] + NADH [mitochondria] + PPi [mitochondria] + propanoyl-CoA [mitochondria]
   Genes: ACOT7

197. (No6)
   1.5964e-07 prot_O14734 [extracellular] + pmet_HMR_6486 [mitochondria] => 7-carboxy-alpha-chromanol [mitochondria] + AMP [mitochondria] + 2 H+ [mitochondria] + H2O2 [mitochondria] + NADH [mitochondria] + PPi [mitochondria] + propanoyl-CoA [mitochondria]
   Genes: ACOT8

198. (No7)
   8.4175e-07 prot_P49753 [extracellular] + pmet_HMR_6486 [mitochondria] => 7-carboxy-alpha-chromanol [mitochondria] + AMP [mitochondria] + 2 H+ [mitochondria] + H2O2 [mitochondria] + NADH [mitochondria] + PPi [mitochondria] + propanoyl-CoA [mitochondria]
   Genes: ACOT2

199. (No8)
   4.9017e-08 prot_P30084 [extracellular] + pmet_HMR_6486 [mitochondria] => 7-carboxy-alpha-chromanol [mitochondria] + AMP [mitochondria] + 2 H+ [mitochondria] + H2O2 [mitochondria] + NADH [mitochondria] + PPi [mitochondria] + propanoyl-CoA [mitochondria]
   Genes: ECHS1

200. (No9)
   4.6296e-05 prot_Q6PCB7 [extracellular] + pmet_HMR_6486 [mitochondria] => 7-carboxy-alpha-chromanol [mitochondria] + AMP [mitochondria] + 2 H+ [mitochondria] + H2O2 [mitochondria] + NADH [mitochondria] + PPi [mitochondria] + propanoyl-CoA [mitochondria]
   Genes: SLC27A1

201. (No10)
   1.4172e-06 prot_P51659 [extracellular] + pmet_HMR_6486 [mitochondria] => 7-carboxy-alpha-chromanol [mitochondria] + AMP [mitochondria] + 2 H+ [mitochondria] + H2O2 [mitochondria] + NADH [mitochondria] + PPi [mitochondria] + propanoyl-CoA [mitochondria]
   Genes: HSD17B4

202. (No11)
   1.8769e-05 prot_P55084 [extracellular] + pmet_HMR_6486 [mitochondria] => 7-carboxy-alpha-chromanol [mitochondria] + AMP [mitochondria] + 2 H+ [mitochondria] + H2O2 [mitochondria] + NADH [mitochondria] + PPi [mitochondria] + propanoyl-CoA [mitochondria]
   Genes: HADHB

203. (No12)
   1.5288e-07 prot_Q16836 [extracellular] + pmet_HMR_6486 [mitochondria] => 7-carboxy-alpha-chromanol [mitochondria] + AMP [mitochondria] + 2 H+ [mitochondria] + H2O2 [mitochondria] + NADH [mitochondria] + PPi [mitochondria] + propanoyl-CoA [mitochondria]
   Genes: HADH

204. (No13)
   0.0095785 prot_O14975 [extracellular] + pmet_HMR_6486 [mitochondria] => 7-carboxy-alpha-chromanol [mitochondria] + AMP [mitochondria] + 2 H+ [mitochondria] + H2O2 [mitochondria] + NADH [mitochondria] + PPi [mitochondria] + propanoyl-CoA [mitochondria]
   Genes: SLC27A2

205. (No14)
   4.6296e-05 prot_Q4L235 [extracellular] + pmet_HMR_6486 [mitochondria] => 7-carboxy-alpha-chromanol [mitochondria] + AMP [mitochondria] + 2 H+ [mitochondria] + H2O2 [mitochondria] + NADH [mitochondria] + PPi [mitochondria] + propanoyl-CoA [mitochondria]
   Genes: AASDH

206. (No15)
   12.8601 prot_Q15067 [extracellular] + pmet_HMR_6486 [mitochondria] => 7-carboxy-alpha-chromanol [mitochondria] + AMP [mitochondria] + 2 H+ [mitochondria] + H2O2 [mitochondria] + NADH [mitochondria] + PPi [mitochondria] + propanoyl-CoA [mitochondria]
   Genes: ACOX1

207. (No16)
   4.6296e-05 prot_Q96CM8 [extracellular] + pmet_HMR_6486 [mitochondria] => 7-carboxy-alpha-chromanol [mitochondria] + AMP [mitochondria] + 2 H+ [mitochondria] + H2O2 [mitochondria] + NADH [mitochondria] + PPi [mitochondria] + propanoyl-CoA [mitochondria]
   Genes: ACSF2

208. (No17)
   4.6296e-05 prot_Q6P1M0 [extracellular] + pmet_HMR_6486 [mitochondria] => 7-carboxy-alpha-chromanol [mitochondria] + AMP [mitochondria] + 2 H+ [mitochondria] + H2O2 [mitochondria] + NADH [mitochondria] + PPi [mitochondria] + propanoyl-CoA [mitochondria]
   Genes: SLC27A4

209. (No18)
   1.8769e-05 prot_P42765 [extracellular] + pmet_HMR_6486 [mitochondria] => 7-carboxy-alpha-chromanol [mitochondria] + AMP [mitochondria] + 2 H+ [mitochondria] + H2O2 [mitochondria] + NADH [mitochondria] + PPi [mitochondria] + propanoyl-CoA [mitochondria]
   Genes: ACAA2

210. (No19)
   4.6296e-05 prot_Q4G176 [extracellular] + pmet_HMR_6486 [mitochondria] => 7-carboxy-alpha-chromanol [mitochondria] + AMP [mitochondria] + 2 H+ [mitochondria] + H2O2 [mitochondria] + NADH [mitochondria] + PPi [mitochondria] + propanoyl-CoA [mitochondria]
   Genes: ACSF3

211. (No20)
   8.4175e-07 prot_Q86TX2 [extracellular] + pmet_HMR_6486 [mitochondria] => 7-carboxy-alpha-chromanol [mitochondria] + AMP [mitochondria] + 2 H+ [mitochondria] + H2O2 [mitochondria] + NADH [mitochondria] + PPi [mitochondria] + propanoyl-CoA [mitochondria]
   Genes: ACOT1

212. (No21)
   4.5612e-06 prot_Q9UHK6 [extracellular] + pmet_HMR_6486 [mitochondria] => 7-carboxy-alpha-chromanol [mitochondria] + AMP [mitochondria] + 2 H+ [mitochondria] + H2O2 [mitochondria] + NADH [mitochondria] + PPi [mitochondria] + propanoyl-CoA [mitochondria]
   Genes: AMACR

213. (No2)
   1.5288e-07 prot_Q99714 [extracellular] + pmet_HMR_6484 [mitochondria] => 9-carboxy-alpha-chromanol [mitochondria] + acetyl-CoA [mitochondria] + AMP [mitochondria] + 2 H+ [mitochondria] + H2O2 [mitochondria] + NADH [mitochondria] + PPi [mitochondria]
   Genes: HSD17B10

214. (No3)
   2.3837e-06 prot_P40939 [extracellular] + pmet_HMR_6484 [mitochondria] => 9-carboxy-alpha-chromanol [mitochondria] + acetyl-CoA [mitochondria] + AMP [mitochondria] + 2 H+ [mitochondria] + H2O2 [mitochondria] + NADH [mitochondria] + PPi [mitochondria]
   Genes: HADHA

215. (No4)
   12.8601 prot_O15254 [extracellular] + pmet_HMR_6484 [mitochondria] => 9-carboxy-alpha-chromanol [mitochondria] + acetyl-CoA [mitochondria] + AMP [mitochondria] + 2 H+ [mitochondria] + H2O2 [mitochondria] + NADH [mitochondria] + PPi [mitochondria]
   Genes: ACOX3

216. (No5)
   8.4175e-07 prot_O00154 [extracellular] + pmet_HMR_6484 [mitochondria] => 9-carboxy-alpha-chromanol [mitochondria] + acetyl-CoA [mitochondria] + AMP [mitochondria] + 2 H+ [mitochondria] + H2O2 [mitochondria] + NADH [mitochondria] + PPi [mitochondria]
   Genes: ACOT7

217. (No6)
   1.5964e-07 prot_O14734 [extracellular] + pmet_HMR_6484 [mitochondria] => 9-carboxy-alpha-chromanol [mitochondria] + acetyl-CoA [mitochondria] + AMP [mitochondria] + 2 H+ [mitochondria] + H2O2 [mitochondria] + NADH [mitochondria] + PPi [mitochondria]
   Genes: ACOT8